Gut microbiome atlas model msp_0308: Drug metabolism - other enzymes
Organism: [Clostridium] saccharolyticum 2 (metagenomic species pangenome msp_0308)
11 reactions.
The model file names no subsystems; reactions are grouped by the subsystem or pathway that their identifiers have in BiGG, VMH, KEGG or MetaCyc, so a group may be only a fragment of its pathway.

reaction | equation | compartment | EC | gene rule | PMID
5'-deoxy-5-fluorocytidine aminohydrolase | NH3 + Doxifluridine -> H2O + H+ + 5'-Deoxy-5-fluorocytidine | cytosol | 3.5.4.5 | - | -
5,6-dihydro-5-fluorouracil amidohydrolase | H2O + 5-Fluorodihydrouracil -> H+ + 2-Fluoro-3-ureidopropionic acid | cytosol | 3.5.2.2 | - | -
alpha-fluoro-beta-ureidopropionic acid amidohydrolase | H2O + 2 H+ + 2-Fluoro-3-ureidopropionic acid -> CO2 + NH3 + alpha-Fluoro-beta-alanine | cytosol | 3.5.1.6 | - | -
5-fluorouridine:phosphate alpha-D-ribosyltransferase | Ribose 1-phosphate + 5-FU <-> Phosphate + H+ + 5-Fluorouridine | cytosol | 2.4.2.3 | - | -
ATP:5-fluorouridine 5'-phosphotransferase | ATP + 5-Fluorouridine <-> ADP + 5-Fluorouridine monophosphate | cytosol | 2.7.1.48 | - | -
5-fluorouridine monophosphate:diphosphate | PRPP + 5-FU -> PPi + 5-Fluorouridine monophosphate | cytosol | 2.4.2.10 | - | -
6-thioinosine 5'-monophosphate:diphosphate | PRPP + Mercaptopurine <-> PPi + 6-Thioinosine 5'-monophosphate | cytosol | 2.4.2.8 | - | -
6-thioinosine 5'-monophosphate:NAD+ oxidoreductase | H2O + NAD + 6-Thioinosine 5'-monophosphate <-> NADH + H+ + 6-Thioxanthine 5'-monophosphate | cytosol | 1.1.1.205 | - | -
6-methylthiopurine 5'-monophosphate ribonucleotide:diphosphate | PRPP + 6-Methylmercaptopurine -> PPi + 6-Methylthioinosine-5'-monophosphate | cytosol | 2.4.2.8 | - | -
6-thioguanosine monophosphate:diphosphate | PRPP + Thioguanine <-> PPi + 6-Thioguanosine monophosphate | cytosol | 2.4.2.8 | - | -
6-thioxanthine 5'-monophosphate:L-glutamine amido-ligase | PPi + AMP + L-Glutamate + H+ + 6-Thioguanosine monophosphate -> H2O + ATP + L-Glutamine + 6-Thioxanthine 5'-monophosphate | cytosol | 6.3.5.2 | - | -